SRR9220598.asm1 (Gibbons-Lab/2021_microbiome_course_data): Cell Envelope Biosynthesis
Organism: an organism or community that the file does not name
53 reactions and 43 genes.
The model file names no subsystems; reactions are grouped by the subsystem or pathway that their identifiers have in BiGG, VMH, KEGG or MetaCyc, so a group may be only a fragment of its pathway.

- (R)-3-Hydroxyoctanoyl-[acyl-carrier protein] => H2O + Trans-Oct-2-enoyl-[acyl-carrier protein] in the cytosol. 3-hydroxyacyl-[acyl-carrier-protein] dehydratase (n-C8:0) (EC 2.3.1.-, 2.3.1.85, 2.3.1.86, 4.2.1.58, 4.2.1.59, 4.2.1.61), encoded by k141_67_70 or k141_90_56.
- H+ + NADH + Trans-Oct-2-enoyl-[acyl-carrier protein] => NAD+ + Octanoyl-ACP (n-C8:0ACP) in the cytosol. Enoyl-[acyl-carrier-protein] reductase (NADH) (n-C8:0) (EC 2.3.1.-), encoded by k141_78_142.
- H2O + Octanoyl-ACP (n-C8:0ACP) => Acyl carrier protein + H+ + Octanoate (n-C8:0) in the cytosol. Fatty-acyl-ACP hydrolase (EC 3.1.2.21), encoded by k141_139_135.
- Acyl carrier protein + ATP + Tetradecenoate (n-C14:1) => AMP + Diphosphate + Cis-tetradec-7-enoyl-[acyl-carrier protein] (n-C14:1) in the cytosol. Acyl-[acyl-carrier-protein] synthetase  (n-C14:1) (EC 6.2.1.20), encoded by k141_39_64 or (k141_39_64 and k141_69_101).
- H2O + Cis-tetradec-7-enoyl-[acyl-carrier protein] (n-C14:1) => Acyl carrier protein + H+ + Tetradecenoate (n-C14:1) in the cytosol. Fatty-acyl-ACP hydrolase (EC 3.1.2.14), encoded by k141_139_135.
- Acyl carrier protein + ATP + Hexadecenoate (n-C16:1) => AMP + Cis-hexadec-9-enoyl-[acyl-carrier protein] (n-C16:1) + Diphosphate in the cytosol. Acyl-[acyl-carrier-protein] synthetase  (n-C16:1), encoded by k141_39_64 or (k141_39_64 and k141_69_101).
- H2O + Cis-hexadec-9-enoyl-[acyl-carrier protein] (n-C16:1) => Acyl carrier protein + H+ + Hexadecenoate (n-C16:1) in the cytosol. Fatty-acyl-ACP hydrolase (EC 3.1.2.14), encoded by k141_139_135.
- Acyl carrier protein + ATP + Dodecanoate (n-C12:0) => AMP + Dodecanoyl-ACP (n-C12:0ACP) + Diphosphate in the cytosol. Acyl-[acyl-carrier-protein] synthetase  (n-C12:0) (EC 6.2.1.), encoded by k141_39_64 or (k141_39_64 and k141_69_101).
- Dodecanoyl-ACP (n-C12:0ACP) + H2O => Acyl carrier protein + Dodecanoate (n-C12:0) + H+ in the cytosol. Fatty-acyl-ACP hydrolase (EC 3.1.2.21), encoded by k141_139_135.
- Acyl carrier protein + ATP + Octanoate (n-C8:0) => AMP + Octanoyl-ACP (n-C8:0ACP) + Diphosphate in the cytosol. Acyl-[acyl-carrier-protein] synthetase  (n-C8:0) (EC 6.2.1.), encoded by k141_39_64 or (k141_39_64 and k141_69_101).
- H+ + NADPH + Trans-Oct-2-enoyl-[acyl-carrier protein] => NADP+ + Octanoyl-ACP (n-C8:0ACP) in the cytosol. Enoyl-[acyl-carrier-protein] reductase (NADPH) (n-C8:0) (EC 2.3.1.86), encoded by k141_78_142.
- 2 D-Alanine + ATP <=> ADP + D-Alanyl-D-alanine + H+ + Phosphate in the cytosol. D-alanine-D-alanine ligase (reversible) (EC 6.3.2.4), encoded by k141_139_113 or k141_88_31.
- D-Alanyl-D-alanine + ATP + UDP-N-acetylmuramoyl-L-alanyl-D-gamma-glutamyl-meso-2,6-diaminopimelate => ADP + H+ + Phosphate + UDP-N-acetylmuramoyl-L-alanyl-D-glutamyl-meso-2,6-diaminopimeloyl-D-alanyl-D-alanine in the cytosol. UDP-N-acetylmuramoyl-L-alanyl-D-glutamyl-meso-2,6-diaminopimeloyl-D-alanyl-D-alanine synthetase (EC 6.3.2.10), encoded by k141_88_37.
- Undecaprenyl phosphate + UDP-N-acetylmuramoyl-L-alanyl-D-glutamyl-meso-2,6-diaminopimeloyl-D-alanyl-D-alanine => Undecaprenyl-diphospho-N-acetylmuramoyl-L-alanyl-D-glutamyl-meso-2,6-diaminopimeloyl-D-alanyl-D-alanine + UMP in the cytosol. Phospho-N-acetylmuramoyl-pentapeptide-transferase (meso-2,6-diaminopimelate) (EC 2.7.8.13), encoded by k141_88_36.
- UDP-N-acetyl-D-glucosamine + Undecaprenyl-diphospho-N-acetylmuramoyl-L-alanyl-D-glutamyl-meso-2,6-diaminopimeloyl-D-alanyl-D-alanine => H+ + Undecaprenyl-diphospho-N-acetylmuramoyl-(N-acetylglucosamine)-L-ala-D-glu-meso-2,6-diaminopimeloyl-D-ala-D-ala + UDP in the cytosol. UDP-N-acetylglucosamine-N-acetylmuramyl-(pentapeptide)pyrophosphoryl-undecaprenol N-acetylglucosamine transferase (EC 2.4.1.227), encoded by k141_88_33.
- Ethanolamine => Acetaldehyde + Ammonium in the cytosol. Ethanolamine ammonia-lyase (EC 4.3.1.7), encoded by k141_106_37 or (k141_106_36 and k141_106_37).
- ATP [cytosol] + CoA [cytosol] + Decanoate (n-C10:0) [periplasm] + H+ [periplasm] => AMP [cytosol] + Decanoyl-CoA (n-C10:0CoA) [cytosol] + H+ [cytosol] + Diphosphate [cytosol]. Fatty-acid-CoA ligase (decanoate transport via vectoral Co-A coupling), encoded by k141_159_653 or k141_161_407 or k141_45_246.
- Decanoyl-CoA (n-C10:0CoA) + H2O => CoA + Decanoate (n-C10:0) + H+ in the cytosol. Fatty-acid-CoA thioesterase (decanoate) (EC 3.1.2.2), encoded by k141_139_186.
- ATP [cytosol] + CoA [cytosol] + Dodecanoate (n-C12:0) [periplasm] + H+ [periplasm] => AMP [cytosol] + Dodecanoyl-CoA (n-C12:0CoA) [cytosol] + H+ [cytosol] + Diphosphate [cytosol]. Fatty-acid-CoA ligase (dodecanoate transport via vectoral Co-A coupling), encoded by k141_159_653 or k141_161_407 or k141_45_246.
- Dodecanoyl-CoA (n-C12:0CoA) + H2O => CoA + Dodecanoate (n-C12:0) + H+ in the cytosol. Fatty-acid-CoA thioesterase (dodecanoate) (EC 3.1.2.2), encoded by k141_139_186.
- ATP [cytosol] + CoA [cytosol] + H+ [periplasm] + Tetradecanoate (n-C14:0) [periplasm] => AMP [cytosol] + H+ [cytosol] + Diphosphate [cytosol] + Tetradecanoyl-CoA (n-C14:0CoA) [cytosol]. Fatty-acid-CoA ligase (tetradecanoate transport via vectoral Co-A coupling), encoded by k141_159_653 or k141_161_407 or k141_45_246.
- H2O + Tetradecanoyl-CoA (n-C14:0CoA) => CoA + H+ + Tetradecanoate (n-C14:0) in the cytosol. Fatty-acid-CoA thioesterase (tetradecanoate) (EC 3.1.2.2), encoded by k141_139_186.
- ATP [cytosol] + CoA [cytosol] + H+ [periplasm] + Tetradecenoate (n-C14:1) [periplasm] => AMP [cytosol] + H+ [cytosol] + Diphosphate [cytosol] + Tetradecenoyl-CoA (n-C14:1CoA) [cytosol]. Fatty-acid-CoA ligase (tetradecenoate transport via vectoral Co-A coupling), encoded by k141_159_653 or k141_161_407 or k141_45_246.
- H2O + Tetradecenoyl-CoA (n-C14:1CoA) => CoA + H+ + Tetradecenoate (n-C14:1) in the cytosol. Fatty-acid-CoA thioesterase (tetradecenoate), encoded by k141_139_186.
- ATP [cytosol] + CoA [cytosol] + H+ [periplasm] + Hexadecanoate (n-C16:0) [periplasm] => AMP [cytosol] + H+ [cytosol] + Palmitoyl-CoA (n-C16:0CoA) [cytosol] + Diphosphate [cytosol]. Fatty-acid-CoA ligase (hexadecanoate transport via vectoral Co-A coupling), encoded by k141_159_653 or k141_161_407 or k141_45_246.
- H2O + Palmitoyl-CoA (n-C16:0CoA) => CoA + H+ + Hexadecanoate (n-C16:0) in the cytosol. Fatty-acid-CoA thioesterase (hexadecanoate) (EC 3.1.2.2, 3.1.2.22), encoded by k141_139_186.
- ATP [cytosol] + CoA [cytosol] + H+ [periplasm] + Hexadecenoate (n-C16:1) [periplasm] => AMP [cytosol] + H+ [cytosol] + Hexadecenoyl-CoA (n-C16:1CoA) [cytosol] + Diphosphate [cytosol]. Fatty-acid-CoA ligase (hexadecenoate transport via vectoral Co-A coupling), encoded by k141_159_653 or k141_161_407 or k141_45_246.
- H2O + Hexadecenoyl-CoA (n-C16:1CoA) => CoA + H+ + Hexadecenoate (n-C16:1) in the cytosol. Fatty-acid-CoA thioesterase (hexadecenoate), encoded by k141_139_186.
- ATP [cytosol] + CoA [cytosol] + H+ [periplasm] + Octadecanoate (n-C18:0) [periplasm] => AMP [cytosol] + H+ [cytosol] + Diphosphate [cytosol] + Stearoyl-CoA (n-C18:0CoA) [cytosol]. Fatty-acid-CoA ligase (octadecanoate transport via vectoral Co-A coupling), encoded by k141_159_653 or k141_161_407 or k141_45_246.
- H2O + Stearoyl-CoA (n-C18:0CoA) => CoA + H+ + Octadecanoate (n-C18:0) in the cytosol. Fatty-acid-CoA thioesterase (octadecanoate) (EC 3.1.2.2), encoded by k141_139_186.
- ATP [cytosol] + CoA [cytosol] + H+ [periplasm] + Octadecenoate (n-C18:1) [periplasm] => AMP [cytosol] + H+ [cytosol] + Octadecenoyl-CoA (n-C18:1CoA) [cytosol] + Diphosphate [cytosol]. Fatty-acid-CoA ligase (octadecenoate transport via vectoral Co-A coupling), encoded by k141_159_653 or k141_161_407 or k141_45_246.
- H2O + Octadecenoyl-CoA (n-C18:1CoA) => CoA + H+ + Octadecenoate (n-C18:1) in the cytosol. Fatty-acid-CoA thioesterase (octadecenoate), encoded by k141_139_186.
- ATP [cytosol] + CoA [cytosol] + H+ [periplasm] + Hexanoate (n-C6:0) [periplasm] => AMP [cytosol] + H+ [cytosol] + Hexanoyl-CoA (n-C6:0CoA) [cytosol] + Diphosphate [cytosol]. Fatty-acid-CoA ligase (hexanoate transport via vectoral Co-A coupling), encoded by k141_159_653 or k141_161_407 or k141_45_246.
- H2O + Hexanoyl-CoA (n-C6:0CoA) => CoA + H+ + Hexanoate (n-C6:0) in the cytosol. Fatty-acid-CoA thioesterase (hexanoate), encoded by k141_139_186.
- ATP [cytosol] + CoA [cytosol] + H+ [periplasm] + Octanoate (n-C8:0) [periplasm] => AMP [cytosol] + H+ [cytosol] + Octanoyl-CoA (n-C8:0CoA) [cytosol] + Diphosphate [cytosol]. Fatty-acid-CoA ligase (octanoate transport via vectoral Co-A coupling), encoded by k141_159_653 or k141_161_407 or k141_45_246.
- H2O + Octanoyl-CoA (n-C8:0CoA) => CoA + H+ + Octanoate (n-C8:0) in the cytosol. Fatty-acid-CoA thioesterase (octanoate), encoded by k141_139_186.
- Acetyl-CoA + D-Glucosamine 1-phosphate => N-Acetyl-D-glucosamine 1-phosphate + CoA + H+ in the cytosol. Glucosamine-1-phosphate N-acetyltransferase (EC 2.3.1.157, 2.3.1.4), encoded by k141_82_26.
- N-Acetyl-D-glucosamine 1-phosphate + H+ + UTP => Diphosphate + UDP-N-acetyl-D-glucosamine in the cytosol. UDP-N-acetylglucosamine diphosphorylase (EC 2.7.7.23), encoded by k141_82_26.
- Phosphoenolpyruvate + UDP-N-acetyl-D-glucosamine => Phosphate + UDP-N-acetyl-3-O-(1-carboxyvinyl)-D-glucosamine in the cytosol. UDP-N-acetylglucosamine 1-carboxyvinyltransferase (EC 2.5.1.7), encoded by k141_48_103.
- H+ + NADPH + UDP-N-acetyl-3-O-(1-carboxyvinyl)-D-glucosamine => NADP+ + UDP-N-acetylmuramate in the cytosol. UDP-N-acetylenolpyruvoylglucosamine reductase (EC 1.3.1.98), encoded by k141_146_4 or k141_35_18.
- L-Alanine + ATP + UDP-N-acetylmuramate => ADP + H+ + Phosphate + UDP-N-acetylmuramoyl-L-alanine in the cytosol. UDP-N-acetylmuramoyl-L-alanine synthetase (EC 6.3.2.8), encoded by k141_124_24 or k141_88_32.
- ATP + D-Glutamate + UDP-N-acetylmuramoyl-L-alanine => ADP + H+ + Phosphate + UDP-N-acetylmuramoyl-L-alanyl-D-glutamate in the cytosol. UDP-N-acetylmuramoyl-L-alanyl-D-glutamate synthetase (EC 6.3.2.9), encoded by k141_88_35.
- Meso-2,6-Diaminoheptanedioate + ATP + UDP-N-acetylmuramoyl-L-alanyl-D-glutamate => ADP + H+ + Phosphate + UDP-N-acetylmuramoyl-L-alanyl-D-gamma-glutamyl-meso-2,6-diaminopimelate in the cytosol. UDP-N-acetylmuramoyl-L-alanyl-D-glutamyl-meso-2,6-diaminopimelate synthetase (EC 6.3.2.13), encoded by k141_88_38.
- D-Glucose 1-phosphate + H+ + UTP => Diphosphate + UDPglucose in the cytosol. UTP-glucose-1-phosphate uridylyltransferase (irreversible) (EC 2.7.7.64, 2.7.7.9), encoded by k141_159_264 or k141_78_19 or (k141_159_267 and k141_78_19) or (k141_159_397 and k141_78_19).
- D-Fructose 6-phosphate + L-Glutamine => D-Glucosamine 6-phosphate + L-Glutamate in the cytosol. Glutamine-fructose-6-phosphate transaminase (EC 2.6.1.16), encoded by k141_82_27.
- D-Glucosamine 1-phosphate <=> D-Glucosamine 6-phosphate in the cytosol. Phosphoglucosamine mutase (EC 5.4.2.10), encoded by k141_48_90.
- D-Glutamate <=> L-Glutamate in the cytosol. Glutamate racemase (EC 5.1.1.3), encoded by k141_129_36.
- H2O + 1D-myo-Inositol 1-phosphate => Myo-Inositol + Phosphate in the cytosol. Myo-inositol 1-phosphatase (EC 3.1.3.25), encoded by k141_106_127 or k141_124_10.
- H2O + Undecaprenyl diphosphate => H+ + Phosphate + Undecaprenyl phosphate in the cytosol. Undecaprenyl-diphosphatase, encoded by k141_57_21 or k141_78_131 or k141_89_67.
- H2O + Undecaprenyl diphosphate => H+ + Phosphate + Undecaprenyl phosphate in the extracellular space. Undecaprenyl-diphosphatase (periplasm), encoded by k141_89_67.
- GDP-D-mannose + H2O => GDP + H+ + D-Mannose in the cytosol. GDP-mannose mannosyl hydrolase, encoded by k141_159_276 or k141_159_388.
- GDP-D-mannose + H2O => GMP + 2 H+ + D-Mannose 1-phosphate in the cytosol. GDP-mannose phyrophosphatase (EC 3.6.1.-, 3.6.1.21), encoded by k141_106_54.
- GDP + H+ + D-Mannose 1-phosphate => GDP-D-mannose + Phosphate in the cytosol. Mannose-1-phosphate guanylyltransferase (GDP) (EC 2.7.7.22), encoded by k141_159_274 or k141_159_390 or k141_159_400.